2014_09_30_DEAD (marichards/methanococcus), a genome-scale metabolic model of an organism or community that the file does not name: subsystems with one or two reactions
The model file names no subsystems; reactions are grouped by the subsystem or pathway that their identifiers have in BiGG, VMH, KEGG or MetaCyc, so a group may be only a fragment of its pathway.

D-Alanine metabolism
- L-Alanine ⇌ D-Alanine in the cytosol. L-Alanine racemase (EC 5.1.1.1), encoded by mmp1512.
- ATP + 2 D-Alanine → H + Phosphate + ADP + Ala-Ala in the cytosol. D-AlanineD-Alanine ligase (ADP-forming) (EC 6.3.2.4), no gene assigned.

Vitamin B6 metabolism
- L-Glutamine + Glyceraldehyde3-phosphate + D-Ribulose5-phosphate → 2 H + 3 H2O + Phosphate + L-Glutamate + Pyridoxal_phosphate in the cytosol. rxn05144, encoded by mmp0103 or mmp1656.

Glyoxylate and dicarboxylate metabolism
- Formate + NAD → CO2 + NADH in the cytosol. Formate F420 oxidoreductase (EC 1.2.1.2), encoded by (mmp0138 and mmp0139) or (mmp1297 and mmp1298).

Carbon fixation in photosynthetic organisms
- D-fructose-6-phosphate + Glyceraldehyde3-phosphate ⇌ D-Xylulose5-phosphate + D-Erythrose4-phosphate in the cytosol. D-Fructose 6-phosphate:D-glyceraldehyde-3-phosphate glycolaldehyde (EC 2.2.1.1), encoded by mmp1113 or mmp1115.

superpathway of purine nucleotides de novo biosynthesis II
- Formate + ATP + GAR → H + Phosphate + ADP + N-Formyl-GAR in the cytosol. glycinamide ribonucleotide transformylase (EC 2.1.2.-), encoded by mmp0123.

long-chain fatty acid activation
- H + CoA + ATP + Myristic_acid → PPi + AMP + Myristoyl-CoA in the cytosol. fatty-acid--CoA ligase (tetradecanoate) (EC 6.2.1.3), encoded by mmp0566.

superpathway of histidine, purine, and pyrimidine biosynthesis
- Ubiquinone-8 + S-Dihydroorotate → Ubiquinol-8 + Orotate in the cytosol. dihydoorotic acid dehydrogenase (quinone8) (EC 1.3.3.1), encoded by mmp0439 and mmp0919.

Synthesis and degradation of ketone bodies
- Acetyl-CoA + H2O + Acetoacetyl-CoA → H + CoA + HMG-CoA in the cytosol. (S)-3-Hydroxy-3-methylglutaryl-CoA acetoacetyl-CoA-lyase (EC 2.3.3.10, 4.1.3.5), encoded by mmp1211.

Pentose and glucuronate interconversions
- UTP + Glucose-1-phosphate ⇌ PPi + UDP-glucose in the cytosol. UTP:alpha-D-glucose-1-phosphate uridylyltransferase (EC 2.7.7.9), encoded by mmp1091.

Phenylalanine metabolism
- 2-Oxoglutarate + L-Phenylalanine ⇌ L-Glutamate + Phenylpyruvate in the cytosol. L-Phenylalanine:2-oxoglutarate aminotransferase (EC 2.6.1.1, 2.6.1.9, 2.6.1.5, 2.6.1.57, 2.6.1.58), encoded by mmp1072 or (mmp1216 and mmp1527).
- CoA + NAD + Acetaldehyde ⇌ H + Acetyl-CoA + NADH in the cytosol. acetaldehyde:NAD+ oxidoreductase (CoA-acetylating) (EC 1.2.1.10), encoded by mmp1423.

Thiamine metabolism
- ATP + Thiamin → ADP + Thiamine_phosphate in the cytosol. ATP:thiamine phosphotransferase (EC 2.7.1.89), no gene assigned.
- ATP + Thiamine_phosphate ⇌ ADP + TPP in the cytosol. ATP:thiamin-phosphate phosphotransferase (EC 2.7.4.16), encoded by mmp1124.

aerobic respiration I (cytochrome c)
- Succinate + Ubiquinone-8 ⇌ Fumarate + Ubiquinol-8 in the cytosol. succinate dehydrogenase (irreversible) (EC 1.3.99.1), encoded by (mmp1277 and mmp1067) or mmp1277.

rubber biosynthesis
- Isopentenyldiphosphate + Farnesyldiphosphate → PPi + trans_trans_cis-Geranylgeranyl_diphosphate in the cytosol. Farnesyl diphosphate:Isopentenyl diphosphate farnesyl transferase (EC 2.5.1.-), encoded by mmp1345.

(aminomethyl)phosphonate degradation
- H2O + PPi → 2 H + 2 Phosphate in the cytosol. Pyrophosphate phosphohydrolase (EC 3.6.1.1), encoded by mmp0219.

Sulfur metabolism
- 4 H + Sulfite + 3 NADPH → 3 H2O + 3 NADP + H2S in the cytosol. hydrogen-sulfide:NADP+ oxidoreductase (EC 1.8.1.2, 1.8.2.2), encoded by mmp0078.

Fatty acid biosynthesis
- CO2 + CoA + Acetoacetyl-ACP → H + Acetyl-CoA + Malonyl-acyl-carrierprotein- in the cytosol. beta-ketoacyl-ACP synthase (2) (EC 2.3.1.180), encoded by mmp1211.

heptadecane biosynthesis
- H + ATP + Octadecanoate (n-C18:0) + ACP → PPi + AMP + Octadecanoyl-ACP in the cytosol. acyl-[acyl-carrier-protein] synthetase  (n-C18:0) (EC 6.2.1.20), no gene assigned.

L-lysine biosynthesis I
- L-Aspartate4-semialdehyde + Pyruvate → H + 2 H2O + Dihydrodipicolinate in the cytosol. L-Aspartate-4-semialdehyde hydro-lyase (adding pyruvate and (EC 4.2.1.52), encoded by mmp0576.

L-isoleucine degradation I
- CoA + NAD + 3MOP → CO2 + NADH + 2-Methylbutyryl-CoA in the cytosol. (S)-3-methyl-2-oxopentanoate:NAD+ 2-oxidoreductase (EC 1.2.1.25), encoded by mmp1259.

L-leucine degradation I
- CoA + NAD + 4MOP → CO2 + NADH + Isovaleryl-CoA in the cytosol. 4-Methyl-2-oxopentanoate:NAD+ oxidoreductase (EC 1.2.1.25), no gene assigned.

Nitrogen metabolism
- CO2 + H2O → H + H2CO3 in the cytosol. Carbonic acid hydro-lyase (EC 4.2.1.1), encoded by mmp1299 or mmp0049.

Lipid A-core biosynthesis (E. coli K-12)
- ADP-L-glycero-D-manno-heptose + kdo2-lipid_a → ADP + heptosyl-kdo2-lipidA in the cytosol. heptosyltransferase I (LPS core synthesis) (EC 2.4.1.-), no gene assigned.
- ADP-L-glycero-D-manno-heptose + heptosyl-kdo2-lipidA → ADP + heptosyl-heptosyl-kdo2-lipidA in the cytosol. heptosyltransferase II (LPS core synthesis) (EC 2.4.1.-), no gene assigned.

superpathway of chorismate metabolism
- H + Farnesylfarnesylgeraniol + 1-4-Dihydroxy-2-naphthoate → CO2 + PPi + 2-Demethylmenaquinol_8 in the cytosol. 1,4-dihydroxy-2-naphthoate octaprenyltransferase (EC 2.5.1.74), no gene assigned.

Glycerophospholipid metabolism
- H + NADH + Glycerone-phosphate → NAD + Glycerol-3-phosphate in the cytosol. sn-Glycerol-3-phosphate:NAD+ 2-oxidoreductase (EC 1.1.1.8, 1.1.1.94, 1.1.1.261), no gene assigned.

superpathway of (Kdo)2-lipid A biosynthesis
- D-Ribulose5-phosphate → D-Arabinose5-phosphate in the cytosol. D-Arabinose-5-phosphate ketol-isomerase (EC 5.3.1.13), encoded by mmp1016.

Glycerolipid metabolism
- ATP + Glycerol → ADP + Glycerol-3-phosphate in the cytosol. ATP:glycerol 3-phosphotransferase (EC 2.7.1.30), no gene assigned.

beta-Alanine metabolism
- H + L-Aspartate → CO2 + beta-Alanine in the cytosol. L-Aspartate 1-carboxy-lyase (EC 4.1.1.11, 4.1.1.15), no gene assigned.
- ATP + Pantoate + beta-Alanine → PPi + AMP + PAN in the cytosol. (R)-Pantoate:beta-alanine ligase (AMP-forming) (EC 6.3.2.1), encoded by mmp0087.

Taurine and hypotaurine metabolism
- ADP + Acetylphosphate → H + Acetate + ATP in the cytosol. ATP:acetate phosphotransferase (EC 2.7.2.1, 2.7.2.15), no gene assigned.

ophiobolin F biosynthesis
- Isopentenyldiphosphate + Geranylgeranyl_diphosphate → PPi + All trans Pentaprenyl diphosphate C25H41O7P2 in the cytosol. GGTT (EC 2.5.1.81), encoded by mmp0045.

Propanoate metabolism
- Acetyl-CoA + Oxaloacetate → Pyruvate + Malonyl-CoA in the cytosol. Malonyl-CoA:pyruvate carboxyltransferase (EC 2.1.3.1), no gene assigned.

Fatty Acid Degradation
- 2 Acetyl-CoA → CoA + Acetoacetyl-CoA in the cytosol. Acetyl-CoA:acetyl-CoA C-acetyltransferase (EC 2.3.1.16, 2.3.1.9), encoded by mmp1212.

Exchange
- 0.246697 L-Arginine + 0.00309647 CoA + 0.127801 L-Methionine + 35.5403 H2O + 0.427934 L-Alanine + 0.211073 L-Threonine + 0.00309647 NADP + 0.00309647 Mg + 0.00309647 Menaquinone_8 + 0.00309647 NAD + 0.00309647 Riboflavin + 40.1102 ATP + 0.200831 L-Aspartate + 0.50987 Glycine + 0.285438 L-Lysine + 0.179456 L-Serine + 0.00309647 Siroheme + 0.00309647 Fe2 + 0.0841036 CTP + 0.135407 GTP + 0.00309647 Putrescine + 0.00309647 Spermidine + 0.219088 L-Glutamate + 0.219088 L-Glutamine + 0.0214393 dATP + 0.0761465 L-Cysteine + 0.0214393 TTP + 0.375389 L-Leucine + 0.00309647 K + 0.00309647 S-Adenosyl-L-methionine + Protein_biosynthesis + 0.0908319 UTP + 0.120677 L-Tyrosine + DNA_replication + 0.00309647 Co2 + 0.200831 L-Asparagine + 0.00309647 FAD + 0.00309647 Ubiquinone-8 + 0.0250106 Bactoprenyl_diphosphate + 0.0472019 L-Tryptophan + 0.0106076 dCTP + 0.00309647 Pyridoxal_phosphate + 0.184355 L-Proline + 0.00309647 TPP + RNA_transcription + 0.241799 L-Isoleucine + 0.154519 L-Phenylalanine + 0.0106076 dGTP + 0.0792636 L-Histidine + 0.00309647 Cl- + 0.352233 L-Valine + 0.00309647 Sulfate + 0.00309647 2-Demethylmenaquinone_8 + 0.00309647 fe3 + 0.0250106 Peptidoglycan_polymer_n_subunits + 0.010648 Isoheptadecanoylcardiolipin_B._subtilis + 0.010648 Stearoylcardiolipin_B._subtilis + 0.010648 Diisoheptadecanoylphosphatidylethanolamine + 0.010648 Diisoheptadecanoylphosphatidylglycerol + 0.00309647 GSH + 0.010648 Dianteisoheptadecanoylphosphatidylethanolamine + 0.00309647 Ca2 + 0.010648 Dianteisoheptadecanoylphosphatidylglycerol + 0.00309647 5-Methyltetrahydrofolate + 0.00309647 Tetrahydrofolate + 0.0250106 core_oligosaccharide_lipid_A + 0.010648 Phosphatidylglycerol_dioctadecanoyl + 0.00309647 Calomide + 0.010648 Anteisoheptadecanoylcardiolipin_B._subtilis + 0.00309647 ACP + 0.010648 phosphatidylethanolamine_dioctadecanoyl + 0.00309647 10-Formyltetrahydrofolate + 0.00309647 Heme → 40 H + 39.9969 Phosphate + 40 ADP + 0.484612 PPi + 0.00309647 Dimethylbenzimidazole + 0.00309647 apo-ACP + Biomass + 0.0250106 Peptidoglycan_polymer_n-1_subunits + 0.00309647 Cobinamide in the cytosol. GramNegativeBiomass auto biomass, no gene assigned.

glycolysis V (Pyrococcus)
- ADP + (2R,3S,4R,5R)-2,3,4,5,6-pentahydroxyhexanal ⇌ D-glucose-6-phosphate + AMP in the cytosol. ADP:D-glucose 6-phosphotransferase (EC 2.7.1.147), encoded by mmp1296.

coenzyme M biosynthesis I
- L-Cysteine + sulfoacetaldehyde ⇌ H2O + 2-(sulfomethyl)thiazolidine-4-carboxylate in the cytosol. sulfomethyl thiazolidine synthase, no gene assigned.
- H2O + sulfoethylcysteine ⇌ NH3 + CoM + Pyruvate in the cytosol. coenzyme M synthase, no gene assigned.

mixed acid fermentation
- H + Formate → CO2 + H2 in the cytosol. Formate-hydrogen lyase, encoded by mmp1298.

superpathway of branched chain amino acid biosynthesis
- H + NADPH + 2-Aceto-2-hydroxybutanoate ⇌ NADP + 2_3-Dihydroxy-3-methylvalerate in the cytosol. ketol-acid reductoisomerase (2-Acetolactate) (EC 1.1.1.86), encoded by mmp0654.

Transport, extracellular
- H [cytosol] + Phosphate [cytosol] + ADP [cytosol] + 4 Na [extracellular space] ⇌ H2O [cytosol] + ATP [cytosol] + 4 Na [cytosol]. ATP synthase:Sodium utilizing (EC 3.6.1.15, 3.6.1.3, 3.6.1.5), encoded by mmp1038 and mmp1039 and mmp1040 and mmp1041 and mmp1042 and mmp1043 and mmp1044 and mmp1045 and mmp1046.